One subsystem of filtered-Reactions.tbl (DriesClose/Validation-PaRMMoSaHN), a genome-scale metabolic model of an organism or community that the file does not name: 6 reactions and 3 genes.

1. Raffinose fructohydrolase, EC 3.2.1.26
   H2O + Melitose -> D-Fructose + Melibiose  (cytosol)
   Genes: EGBHEG_06260 or EGBHEG_12535 or EGBHEG_12955

2. Stachyose fructohydrolase, EC 3.2.1.26
   H2O + Stachyose -> D-Fructose + Manninotriose  (cytosol)
   Genes: EGBHEG_06260 or EGBHEG_12535 or EGBHEG_12955

3. Sucrose 6-phosphate fructohydrolase, EC 3.2.1.26
   H2O + 6-Phosphosucrose -> D-Fructose + D-glucose-6-phosphate  (cytosol)
   Genes: EGBHEG_06260 or EGBHEG_12535 or EGBHEG_12955

4. sucrose alpha-glucohydrolase, EC 3.2.1.26, 3.2.1.48
   H2O + Sucrose -> ALPHA-D-GLUCOSE + FRUCTOSE  (cytosol)
   Genes: EGBHEG_06260 or EGBHEG_12535 or EGBHEG_12955

5. R06102, EC 3.2.1.26
   H2O + 6-Phosphosucrose -> FRUCTOSE + 6-O-phosphonato-alpha-D-glucopyranose  (cytosol)
   Genes: EGBHEG_06260 or EGBHEG_12535 or EGBHEG_12955

6. sucrose alpha-glucohydrolase, EC 3.2.1.26
   H2O + Sucrose -> D-Fructose + ALPHA-D-GLUCOSE  (cytosol)
   Genes: EGBHEG_06260 or EGBHEG_12535 or EGBHEG_12955

Genes: EGBHEG_06260, EGBHEG_12535, EGBHEG_12955

Subsystem: inulin degradation